Tepidimicrobiaceae_MAG_06_testmultiplegenomes (TheMEMOLab/SalmonMicrobialGenomeAtlas_SMGA): genome-scale metabolic model of an organism or community that the file does not name
File Tepidimicrobiaceae_MAG_06_testmultiplegenomes.mat in the GitHub repository TheMEMOLab/SalmonMicrobialGenomeAtlas_SMGA.

The model has 831 reactions, 814 metabolites and 489 genes. Metabolites by compartment: cytosol 714, extracellular space 100.
The model file names no subsystems; reactions are grouped by the subsystem or pathway that their identifiers have in BiGG, VMH, KEGG or MetaCyc, so a group may be only a fragment of its pathway.

Subsystems (reactions, genes):
- Reactions with no subsystem: 172, 186
- Transport: 111, 67
- Exchange/demand reaction: 99, 0
- Purine metabolism: 59, 43
- Pyrimidine metabolism: 54, 24
- Fatty acid biosynthesis: 33, 11
- Porphyrin and chlorophyll metabolism: 16, 5
- Glycine, serine and threonine metabolism: 16, 18
- Lipopolysaccharide biosynthesis: 16, 2
- Arginine and proline metabolism: 14, 18
- Nicotinate and nicotinamide metabolism: 13, 11
- Ubiquinone and other terpenoid-quinone biosynthesis: 13, 3
- Glycolysis / Gluconeogenesis: 11, 11
- Terpenoid backbone biosynthesis: 10, 5
- Pantothenate and CoA biosynthesis: 9, 4
- Alanine, aspartate and glutamate metabolism: 9, 11
- Cysteine and methionine metabolism: 9, 14
- One carbon pool by folate: 9, 7
- Phenylalanine, tyrosine and tryptophan biosynthesis: 9, 8
- Amino sugar and nucleotide sugar metabolism: 8, 8
- Lysine biosynthesis: 8, 9
- Pentose phosphate pathway: 8, 10
- Thiamine metabolism: 7, 6
- Peptidoglycan biosynthesis: 7, 6
- Fatty acid elongation: 6, 1
- Streptomycin biosynthesis: 5, 2
- Valine, leucine and isoleucine degradation: 5, 4
- biotin biosynthesis I: 5, 3
- Nitrogen metabolism: 4, 2
- Methane metabolism: 4, 3
- Histidine metabolism: 4, 6
- Exchange and demand reactions: 3, 0
- D-Glutamine and D-glutamate metabolism: 3, 3
- Fructose and mannose metabolism: 3, 3
- Folate biosynthesis: 3, 5
- Riboflavin metabolism: 2, 1
- Vitamin B6 metabolism: 2, 1
- Pyruvate metabolism: 2, 2
- Galactose metabolism: 2, 3
- Citrate cycle (TCA cycle): 2, 12
- D-Alanine metabolism: 2, 5
- Glutathione metabolism: 2, 6
- Glycerophospholipid metabolism: 2, 1
- Carbon fixation in photosynthetic organisms: 2, 4
- Biotin metabolism: 2, 1
- Butanoate metabolism: 2, 3
- Sulfur metabolism: 2, 3
- Fatty Acid Degradation: 2, 1
- long-chain fatty acid activation: 2, 1
- Lipoic acid metabolism: 2, 2
- superpathway of chorismate metabolism: 2, 0
- Lipid A-core biosynthesis (E. coli K-12): 2, 0
- (aminomethyl)phosphonate degradation: 1, 0
- iron reduction and absorption: 1, 0
- pyruvate fermentation to acetate and lactate I: 1, 1
- superoxide radicals degradation: 1, 1
- Pentose and glucuronate interconversions: 1, 2
- Taurine and hypotaurine metabolism: 1, 1
- Phenylalanine metabolism: 1, 2
- Propanoate metabolism: 1, 1
- glycerol degradation V: 1, 1
- Valine, leucine and isoleucine biosynthesis: 1, 0
- sedoheptulose bisphosphate bypass: 1, 1
- L-lysine biosynthesis I: 1, 1
- Selenocompound metabolism: 1, 1
- Cyanoamino acid metabolism: 1, 1
- Lysine degradation: 1, 0
- Tryptophan metabolism: 1, 0
- rubber biosynthesis: 1, 2
- poly(ribitol phosphate) wall teichoic acid biosynthesis I (B. subtilis): 1, 1
- ophiobolin F biosynthesis: 1, 1
- S-adenosyl-L-methionine cycle I: 1, 1
- 9-decynoate biosynthesis: 1, 2
- enterobacterial common antigen biosynthesis: 1, 2
- muropeptide degradation: 1, 1
- ATP biosynthesis: 1, 6
- S-methyl-5'-thioadenosine degradation III: 1, 2
- thiamine diphosphate biosynthesis I (E. coli): 1, 1
- L-lysine degradation VII: 1, 0
- cytidylyl molybdenum cofactor biosynthesis: 1, 1
- UDP-N-acetyl-beta-L-fucosamine biosynthesis: 1, 2
- methylerythritol phosphate pathway I: 1, 1
- methanogenesis from H2 and CO2: 1, 1
- prenylated FMNH2 biosynthesis: 1, 1

Biomass reaction GramNegativeBiomass auto biomass: 40.1102 ATP + 35.5403 H2O + 0.00280616 Nicotinamide adenine dinucleotide + 0.00280616 Fe2+ + 0.00280616 Iron (Fe3+) + 0.00280616 Nicotinamide adenine dinucleotide phosphate + 0.00280616 Coenzyme A + 0.0908319 UTP + 0.00280616 FMN + 0.00280616 Flavin adenine dinucleotide oxidized + 0.00280616 Pyridoxal 5'-phosphate + 0.127801 L-Methionine + 0.00280616 S-Adenosyl-L-methionine + 0.179456 L-Serine + 0.219088 L-Glutamate + 0.219088 L-Glutamine + 0.427934 L-Alanine + 0.135407 GTP + 0.200831 L-Aspartate + 0.50987 Glycine + 0.00280616 UDP-N-acetyl-D-glucosamine + 0.285438 L-Lysine + 0.200831 L-Asparagine + 0.00280616 Reduced glutathione + 0.0841036 CTP + 0.00280616 Riboflavin + 0.246697 L-Arginine + 0.00280616 Thiamine diphosphate + 0.184355 L-Proline + 0.154519 L-Phenylalanine + 0.120677 L-Tyrosine + 0.211073 L-Threonine + 0.0761465 L-Cysteine + 0.00280616 5,6,7,8-Tetrahydrofolate + 0.00280616 10-Formyltetrahydrofolate + 0.00280616 5-Methyltetrahydrofolate + 0.00280616 Biotin + 0.0211508 DATP + 0.00280616 Putrescine + 0.0792636 L-Histidine + 0.00280616 Adenosylcobalamin + 0.0108959 DGTP + 0.00280616 Spermidine + 0.0211508 DTTP + 0.0108959 DCTP + 0.00280616 Siroheme + 0.0250106 Undecaprenyl diphosphate + 0.00280616 Protoheme + 0.00280616 Manganese + 0.00280616 Zinc + 0.375389 L-Leucine + 0.352233 L-Valine + 0.241799 L-Isoleucine + 0.00280616 Potassium + 0.00280616 ACP + 0.00280616 Calcium + 0.00280616 Copper + 0.00280616 Sulfate + 0.0472019 L-Tryptophan + 0.0311453 Phosphatidylglycerol (dioctadecanoyl, n-C18:0) + 0.0311453 Cardiolipin (tetraoctadecanoyl, n-C18:0) + 0.00280616 Chloride + 0.00280616 Co2+ + 0.00280616 2-Demethylmenaquinone 8 + 0.0250106 Core oligosaccharide lipid A + 0.00280616 Ubiquinone-8 + 0.00280616 Menaquinone 8 + 0.00280616 Magnesium + 0.0311453 Phosphatidylethanolamine (dioctadecanoyl, n-C18:0) + 0.0250106 PGP + proteinsynth + dnarep + rnatrans => 40 H+ + 40 ADP + 39.9972 Phosphate + Biomass: total + 0.484611 Diphosphate + 0.00280616 5,6-Dimethylbenzimidazole + 0.00280616 Cobinamide + 0.00280616 Apoprotein + 0.0250106 PGPm1